One subsystem of Phenylobacterium-zucineum (paromita98/RECONSTRUCTION-OF-GENOME-SCALE-METABOLIC-MODEL), a genome-scale metabolic model of Phenylobacterium zucineum: 4 reactions and 1 gene.

- 2 H2O2 → 2 H2O + O2 in the cytosol. hydrogen-peroxide:hydrogen-peroxide oxidoreductase (EC 1.11.1.6, 1.11.1.21), encoded by NC_011144_1_3312090_3314231.
- H2O2 + Methanol → 2 H2O + Formaldehyde in the cytosol. methanol:hydrogen-peroxide oxidoreductase (EC 1.11.1.6, 1.11.1.21), encoded by NC_011144_1_3312090_3314231.
- 4 O2 + 2 3-Hydroxyanthranilate → 2 H+ + 2 H2O2 + 2 O2- + Cinnavalininate in the cytosol. Hydorogen-peroxide:hydrogen-peroxide oxidoreductase (EC 1.11.1.6, 1.11.1.21), encoded by NC_011144_1_3312090_3314231.
- 2 H+ + 2 O2- → H2O2 + O2 in the cytosol. Superoxide:superoxide oxidoreductase (EC 1.15.1.1), no gene assigned.

Subsystem: superoxide radicals degradation